One subsystem of MAGs_co_7478 (ParkinsonLab/ChickenGIT_modeling), a genome-scale metabolic model of an organism or community that the file does not name: 5 reactions and 1 gene.

reaction | equation | compartment | EC | gene rule | PMID
Glycerone phosphate phosphohydrolase (alkaline optimum) | H2O + Glycerone-phosphate → Phosphate + Glycerone | cytosol | 3.1.3.2 | MAGs_co_7478_fna59_612_1934 | -
thiamin monophosphate phosphohydrolase | H2O + Thiamine phosphate → Phosphate + Thiamin | cytosol | 3.1.3.2 | MAGs_co_7478_fna59_612_1934 | -
4-Nitrophenyl phosphate phosphohydrolase | H2O + 4-Nitrophenyl phosphate → Phosphate + PNP | cytosol | 3.1.3.2 | MAGs_co_7478_fna59_612_1934 | -
2-Amino-4-hydroxy-6-(erythro-1,2,3-trihydroxypropyl) dihydropteridine triphosphate phosphohydrolase (alkaline optimum) | 3 H2O + 7,8-Dihydroneopterin 3'-triphosphate → 3 Phosphate + 2 H+ + Dihydroneopterin | cytosol | 3.1.3.2, 3.1.3.1 | MAGs_co_7478_fna59_612_1934 | -
alkaline phosphatase | H2O + ethylphosphate → Phosphate + Ethanol | cytosol | 3.1.3.2, 3.1.3.1 | MAGs_co_7478_fna59_612_1934 | -

Subsystem: FOLATE-SYN-GS1